# Cardiolipin Biosynthesis CL(a-15:0/i-21:0/i-22:0/a-25:0) (SMP0529416)

Organism: Mus musculus
Category: Metabolite Pathway / Metabolic

## Description
Cardiolipin (CL) is an important component of the inner mitochondrial membrane where it constitutes about 20% of the total lipid composition. It is essential for the optimal function of numerous enzymes that are involved in mitochondrial energy metabolism (Wikipedia). Cardiolipin biosynthesis occurs mainly in the mitochondria, but there also exists an alternative synthesis route for CDP-diacylglycerol that takes place in the endoplasmic reticulum. This second route may supplement this pathway. All membrane-localized enzymes are coloured dark green in the image. First, dihydroxyacetone phosphate (or glycerone phosphate) from glycolysis is used by the cytosolic enzyme glycerol-3-phosphate dehydrogenase [NAD(+)] to synthesize sn-glycerol 3-phosphate. Second, the mitochondrial outer membrane enzyme glycerol-3-phosphate acyltransferase esterifies an acyl-group to the sn-1 position of sn-glycerol 3-phosphate to form 1-acyl-sn-glycerol 3-phosphate (lysophosphatidic acid or LPA). Third, the enzyme 1-acyl-sn-glycerol-3-phosphate acyltransferase converts LPA into phosphatidic acid (PA or 1,2-diacyl-sn-glycerol 3-phosphate) by esterifying an acyl-group to the sn-2 position of the glycerol backbone. PA is then transferred to the inner mitochondrial membrane to continue cardiolipin synthesis. Fourth, magnesium-dependent phosphatidate cytidylyltransferase catalyzes the conversion of PA into CDP-diacylglycerol. Fifth, CDP-diacylglycerol--glycerol-3-phosphate 3-phosphatidyltransferase synthesizes phosphatidylglycerophosphate (PGP). Sixth, phosphatidylglycerophosphatase and protein-tyrosine phosphatase dephosphorylates PGP to form phosphatidylglycerol (PG). Last, cardiolipin synthase catalyzes the synthesis of cardiolipin by transferring a phosphatidyl group from a second CDP-diacylglycerol to PG. It requires a divalent metal cation cofactor.

## Reactions among these elements
1. Dihydroxyacetone phosphate + NADH => Glycerol 3-phosphate + NAD; catalyst: Glycerol-3-phosphate dehydrogenase [NAD(+)], cytoplasmic (Gpd1)

## Proteins
Glycerol-3-phosphate dehydrogenase [NAD(+)], cytoplasmic (Gpd1, P13707); Glycerol-3-phosphate dehydrogenase [NAD(+)], cytoplasmic (Gpd1, Q5DTS5); 1-Acyl-sn-glycerol-3-phosphate acyltransferase epsilon (Agpat5, Q9D1E8); 1-acyl-sn-glycerol-3-phosphate acyltransferase epsilon (Agpat5, Q8CGN6); Phosphatidate cytidylyltransferase 2 (Cds2, Q99L43); Phosphatidate cytidylyltransferase 2 (Cds2, Q6NSU1); CDP-diacylglycerol--glycerol-3-phosphate 3-phosphatidyltransferase, mitochondrial (Pgs1, Q8BHF7); CDP-diacylglycerol--glycerol-3-phosphate 3-phosphatidyltransferase, mitochondrial (Pgs1, Q8R4R7); Phosphatidylglycerophosphatase and protein-tyrosine phosphatase 1 (Ptpmt1, Q66GT5); Phosphatidylglycerophosphatase and protein-tyrosine phosphatase 1 (Ptpmt1, Q9D622); Glycerol-3-phosphate acyltransferase; Cardiolipin synthase

## Genes in the diagram
Gpam, Crls1

## Metabolites
Anteisopentadecanoyl-CoA; CDP-DG(a-15:0/i-21:0); CDP-DG(i-22:0/a-25:0); Coenzyme A; Cytidine monophosphate; Cytidine triphosphate; Dihydroxyacetone phosphate; Glycerol 3-phosphate; Hydrogen Ion; Isoheneicosanoyl-CoA; NAD; NADH; PG(16:0/16:0); Phosphate; Pyrophosphate; Water

## References
PMID 3027100, PMID 3755721, PMID 3015943, PMID 1721057, PMID 16682971, PMID 16141072